Riboflavin metabolism in Mycobacterium smegmatis JS623
Subsystem of Path2Models BMID000000142619, a genome-scale metabolic model of Mycobacterium smegmatis JS623. It holds 12 reactions and 9 genes.
The model assigns no subsystems; reactions are grouped by the KEGG pathway of their KEGG reaction, so a group may be only a fragment of its pathway. Arrows are two-way because the pipeline did not curate directions.

- H(+) + ATP + flavin mononucleotide ⇌ diphosphate(3-) + FAD in the intracellular. ATP:FMN adenylyltransferase (EC 2.7.7.2), encoded by Mycsm_02494.
- 3 H2O + GTP ⇌ 2 H(+) + diphosphate(3-) + formate + 2,5-diamino-4-hydroxy-6-(5-phosphonatoribosylamino)pyrimidine(3-) in the intracellular. GTP 7,8-8,9-dihydrolase (diphosphate-forming) (EC 3.5.4.25), encoded by Mycsm_02849.
- H(+) + H2O + 2,5-diamino-4-hydroxy-6-(5-phosphonatoribosylamino)pyrimidine(3-) ⇌ NH4(+) + 5-amino-6-(5-phospho-D-ribosylamino)uracil in the intracellular. 2,5-Diamino-6-hydroxy-4-(5-phosphoribosylamino)-pyrimidine 2-aminohydrolase (EC 3.5.4.26), encoded by Mycsm_02841.
- H(+) + 5-amino-6-(5-phospho-D-ribosylamino)uracil + NADPH ⇌ 5-amino-6-(5-phospho-D-ribitylamino)uracil + NADP(+) in the intracellular. 5-amino-6-(5-phosphoribitylamino)uracil:NADP+ 1'-oxidoreductase (EC 1.1.1.193), encoded by Mycsm_02841.
- 2 H(+) + flavin mononucleotide + NADPH ⇌ FMNH2 + NADP(+) in the intracellular. FMNH2:NADP+ oxidoreductase (EC 1.5.1.-, 1.5.1.29, 1.5.1.38, 1.5.1.39), encoded by Mycsm_01833 or Mycsm_04563 or Mycsm_05199.
- 5,6-dimethylbenzimidazole + H2O + D-erythrose 4-phosphate(2-) ⇌ FMNH2 + dioxygen in the intracellular. R09083 (EC 1.14.99.40), encoded by Mycsm_05854.
- 2 H(+) + NADH(2-) + flavin mononucleotide ⇌ FMNH2 + NAD(+) in the intracellular. FMNH2:NAD+ oxidoreductase (EC 1.5.1.-, 1.5.1.29, 1.5.1.39, 1.5.1.41, 1.5.1.42), encoded by Mycsm_01833 or Mycsm_04563 or Mycsm_05199.
- H(+) + 1-deoxy-L-glycero-tetrulose 4-phosphate + formate ⇌ D-ribulose 5-phosphate(2-) in the intracellular. D-ribulose 5-phosphate formate-lyase (L-3,4-dihydroxybutan-2-one 4-phosphate-forming) (EC 4.1.99.12), encoded by Mycsm_02849.
- H(+) + flavin mononucleotide + ADP ⇌ riboflavin + ATP in the intracellular. ATP:riboflavin 5'-phosphotransferase (EC 2.7.1.26), encoded by Mycsm_02494.
- H(+) + riboflavin + 5-amino-6-(D-ribitylamino)uracil ⇌ H(+) + 2 6,7-dimethyl-8-(1-D-ribityl)lumazine in the intracellular. 6,7-Dimethyl-8-(1-D-ribityl)lumazine:6,7-dimethyl-8-(1-D-ribityl)lumazine 2,3-butanediyltransferase (EC 2.5.1.9), encoded by Mycsm_02848.
- H(+) + 6,7-dimethyl-8-(1-D-ribityl)lumazine + 2 H2O + phosphate ⇌ H(+) + 1-deoxy-L-glycero-tetrulose 4-phosphate + 5-amino-6-(D-ribitylamino)uracil in the intracellular. 5-amino-6-(D-ribitylamino)uracil butanedionetransferase (EC 2.5.1.78, 2.5.1.9), encoded by Mycsm_02850.
- H(+) + CDP + flavin mononucleotide ⇌ riboflavin + CTP(3-) in the intracellular. CTP:riboflavin 5'-phosphotransferase (EC 2.7.1.161), encoded by Mycsm_02494.

Genes: Mycsm_02849, Mycsm_02494, Mycsm_02841, Mycsm_02850, Mycsm_02848, Mycsm_01833, Mycsm_04563, Mycsm_05199, Mycsm_05854